AGORA2 Clostridium colicanis DSM 13634: Glutamate metabolism
Organism: Clostridium colicanis DSM 13634
5 reactions and 5 genes.

- D-Glutamate <=> L-glutamate in the cytosol. glutamate racemase (EC 5.1.1.3), encoded by CLCOL_RS04015.
- ATP + L-glutamate + Ammonium => ADP + L-glutamine + H+ + phosphate in the cytosol. Glutamine Synthetase (EC 6.3.1.2), encoded by CLCOL_RS04020.
- L-glutamine + H2O => L-glutamate + Ammonium in the cytosol. glutaminase (EC 1.4.1.13, 1.4.7.1, 3.5.1.2, 3.5.1.38, 4.3.3.6, 6.3.4.2, 6.3.5.2, 6.3.5.4, 6.3.5.5), encoded by CLCOL_RS08800.
- L-glutamate + H2O + NADP+ <=> 2-Oxoglutarate + H+ + NADPH + Ammonium in the cytosol. glutamate dehydrogenase (NADP) (EC 1.4.1.4), encoded by CLCOL_RS08830.
- 2 L-glutamate + NADP+ <=> 2-Oxoglutarate + L-glutamine + H+ + NADPH in the cytosol. L-Glutamate:NADP+ oxidoreductase (transaminating) (EC 1.4.1.13), encoded by unknown gene and CLCOL_RS05235.